Path2Models BMID000000142403: Alanine, aspartate and glutamate metabolism
Organism: Mycoplasma putrefaciens Mput9231
7 reactions and 4 genes.
The model assigns no subsystems; reactions are grouped by the KEGG pathway of their KEGG reaction, so a group may be only a fragment of its pathway. Arrows are two-way because the pipeline did not curate directions.

1. N6-(1,2-dicarboxyethyl)AMP AMP-lyase (fumarate-forming), EC 4.3.2.2
   AMP + fumarate(2-) <=> N(6)-(1,2-dicarboxylatoethyl)-AMP(4-)  (intracellular)
   Genes: MPUT9231_6730

2. IMP:L-aspartate ligase (GDP-forming), EC 6.3.4.4
   H(+) + IMP(2-) + L-aspartate(1-) + GTP <=> 2 H(+) + GDP(2-) + N(6)-(1,2-dicarboxylatoethyl)-AMP(4-) + phosphate  (intracellular)
   Genes: MPUT9231_6740

3. Carbon-dioxide:ammonia ligase (ADP-forming,carbamate-phosphorylating), EC 6.3.4.16
   3 H(+) + carbamoyl phosphate(2-) + 2 ADP + phosphate <=> CO(2) + NH4(+) + H2O + 2 ATP  (intracellular)
   Genes: MPUT9231_3710

4. L-Alanine:NAD+ oxidoreductase (deaminating), EC 1.4.1.1
   H2O + L-alanine zwitterion + NAD(+) <=> H(+) + NADH(2-) + NH4(+) + pyruvate  (intracellular)
   Genes: MPUT9231_1960

5. L-Alanine:2-oxoglutarate aminotransferase, EC 2.6.1.2
   pyruvate + L-glutamate <=> 2-oxoglutarate + L-alanine zwitterion  (intracellular)
   Genes: MPUT9231_1960

6. L-Alanine:glyoxylate aminotransferase, EC 2.6.1.44
   pyruvate + glycine <=> L-alanine zwitterion + glyoxylate  (intracellular)
   Genes: MPUT9231_1960

7. L-alanine:oxaloacetate aminotransferase, EC 2.6.1.12
   pyruvate + L-aspartate(1-) <=> L-alanine zwitterion + oxaloacetate  (intracellular)
   Genes: MPUT9231_1960

Genes: MPUT9231_6730, MPUT9231_6740, MPUT9231_1960, MPUT9231_3710